# Cardiolipin Biosynthesis CL(i-14:0/22:0/23:0/i-24:0) (SMP0253382, PW255150)

Organism: Homo sapiens
Category: Metabolite Pathway / Metabolic

## Reactions among these elements
1. Dihydroxyacetone phosphate + NADH => Glycerol 3-phosphate + NAD; enzyme: Glycerol-3-phosphate dehydrogenase [NAD(+)], cytoplasmic (GPD1)
2. Isotetradecanoyl-CoA + Glycerol 3-phosphate => Coenzyme A + LysoPA(i-14:0/0:0); enzyme: Glycerol-3-phosphate acyltransferase (GPAM)

## Proteins
Glycerol-3-phosphate dehydrogenase [NAD(+)], cytoplasmic (GPD1, P21695); 1-Acyl-sn-glycerol-3-phosphate acyltransferase epsilon (AGPAT5, Q9NUQ2); Phosphatidate cytidylyltransferase 2 (CDS2, O95674); CDP-diacylglycerol--glycerol-3-phosphate 3-phosphatidyltransferase, mitochondrial (PGS1, Q32NB8); Phosphatidylglycerophosphatase and protein-tyrosine phosphatase 1 (PTPMT1, Q8WUK0); Cardiolipin synthase (CRLS1, Q9UJA2); Glycerol-3-phosphate acyltransferase

## Genes in the diagram
GPAM

## Metabolites
Coenzyme A; Cytidine monophosphate; Cytidine triphosphate; Dihydroxyacetone phosphate; Docosanoyl-CoA; Glycerol 3-phosphate; Hydrogen Ion; Isotetradecanoyl-CoA; LysoPA(i-14:0/0:0); NAD; NADH; PG(16:0/16:0); Phosphate; Pyrophosphate; Water

## Summary
Cardiolipin (CL) is an important component of the inner mitochondrial membrane where it constitutes about 20% of the total lipid composition. It is essential for the optimal function of numerous enzymes that are involved in mitochondrial energy metabolism (Wikipedia). Cardiolipin biosynthesis occurs mainly in the mitochondria, but there also exists an alternative synthesis route for CDP-diacylglycerol that takes place in the endoplasmic reticulum. This second route may supplement this pathway. All membrane-localized enzymes are coloured dark green in the image. First, dihydroxyacetone phosphate (or glycerone phosphate) from glycolysis is used by the cytosolic enzyme glycerol-3-phosphate dehydrogenase [NAD(+)] to synthesize sn-glycerol 3-phosphate. Second, the mitochondrial outer membrane enzyme glycerol-3-phosphate acyltransferase esterifies an acyl-group to the sn-1 position of sn-glycerol 3-phosphate to form 1-acyl-sn-glycerol 3-phosphate (lysophosphatidic acid or LPA). Third, the enzyme 1-acyl-sn-glycerol-3-phosphate acyltransferase converts LPA into phosphatidic acid (PA or 1,2-diacyl-sn-glycerol 3-phosphate) by esterifying an acyl-group to the sn-2 position of the glycerol backbone. PA is then transferred to the inner mitochondrial membrane to continue cardiolipin synthesis. Fourth, magnesium-dependent phosphatidate cytidylyltransferase catalyzes the conversion of PA into CDP-diacylglycerol. Fifth, CDP-diacylglycerol--glycerol-3-phosphate 3-phosphatidyltransferase synthesizes phosphatidylglycerophosphate (PGP). Sixth, phosphatidylglycerophosphatase and protein-tyrosine phosphatase dephosphorylates PGP to form phosphatidylglycerol (PG). Last, cardiolipin synthase catalyzes the synthesis of cardiolipin by transferring a phosphatidyl group from a second CDP-diacylglycerol to PG. It requires a divalent metal cation cofactor.

## References
PMID 16678169, PMID 21173190, PMID 22409430, PMID 16460752, PMID 24549054, PMID 7772607, PMID 14702039, PMID 17974005